SRR22360824_bin.17 (ParkinsonLab/Chicken_microbiome): sucrose degradation IV (sucrose phosphorylase)
Organism: an organism or community that the file does not name
9 reactions and 2 genes.

1. alpha-D-Glucose 1-phosphate 1,6-phosphomutase, EC 5.4.2.2, 2.7.5.1
   Glucose-1-phosphate <=> D-glucose-6-phosphate  (cytosol)
   Genes: k141_134918_137103_135577
   KEGG R08639; MetaNetX MNXR102548

2. D-glucose-6-phosphate aldose-ketose-isomerase, EC 5.3.1.9
   D-glucose-6-phosphate <=> D-fructose-6-phosphate  (cytosol)
   Genes: k141_134918_32106_30838
   KEGG R00771; MetaNetX MNXR106678

3. beta-D-Glucose 6-phosphate ketol-isomerase, EC 5.3.1.9
   beta-D-Glucose 6-phosphate <=> D-fructose-6-phosphate  (cytosol)
   Genes: k141_134918_32106_30838

4. alpha-D-Glucose 6-phosphate ketol-isomerase, EC 5.3.1.9
   D-glucose-6-phosphate <=> beta-D-Glucose 6-phosphate  (cytosol)
   Genes: k141_134918_32106_30838

5. alpha-D-glucose 1,6-phosphomutase, EC 5.4.2.2, 2.7.5.1
   Glucose-1-phosphate <=> beta-D-Glucose 6-phosphate  (cytosol)
   Genes: k141_134918_137103_135577

6. D-Ribose 1,5-phosphomutase, EC 5.4.2.2, 2.7.5.1
   Ribose 1-phosphate <=> ribose-5-phosphate  (cytosol)
   Genes: k141_134918_137103_135577
   MetaNetX MNXR106810

7. alpha-D-Hexose 1-phosphate 1,6-phosphomutase, EC 5.4.2.2, 2.7.5.1
   alpha-D-Hexose 1-phosphate <=> alpha-D-Hexose 6-phosphate  (cytosol)
   Genes: k141_134918_137103_135577
   KEGG R03319; MetaNetX MNXR108091

8. D-Ribose 1,5-phosphomutase, EC 5.4.2.2, 2.7.5.1
   Ribose 1-phosphate <=> alpha-D-Ribose 5-phosphate  (cytosol)
   Genes: k141_134918_137103_135577

9. alpha-D-Glucose 6-phosphate ketol-isomerase, EC 5.3.1.9
   6-O-phosphonato-alpha-D-glucopyranose <=> 6-O-phosphonato-beta-D-fructofuranose  (cytosol)
   Genes: k141_134918_32106_30838

Genes: k141_134918_32106_30838, k141_134918_137103_135577